Alanine and aspartate metabolism in Streptococcus mitis SK1073
Subsystem of AGORA2 Streptococcus mitis SK1073, a genome-scale metabolic model of Streptococcus mitis SK1073, version 2.01. It holds 8 reactions and 8 genes.

1. L-alanine dehydrogenase, EC 1.4.1.1
   L-alanine + H2O + NAD+ → H+ + NADH + Ammonium + Pyruvate  (cytosol)
   Genes: 1008452.3.1604.peg

2. Alanine Racemase, EC 5.1.1.1
   L-alanine ⇌ D-alanine  (cytosol)
   Genes: 1008452.3.53.peg

3. D-alanine--D-alanine ligase (EC 6.3.2.4)
   2 D-alanine + ATP → ADP + D-Alanyl-D-alanine + H+ + phosphate  (cytosol)

4. Argininosuccinate Lyase, EC 4.3.2.1
   N(omega)-(L-Arginino)succinate ⇌ L-arginine + Fumarate  (cytosol)
   Genes: 1008452.3.334_25.peg

5. N-Acetyl-L-Aspartate Amidohydrolase, EC 3.5.1.15
   N-acetyl-L-aspartate(2-) + H2O → Acetate + L-aspartate  (cytosol)
   Genes: HMPREF9958_RS03700

6. asparagine synthetase, EC 6.3.1.1
   L-aspartate + ATP + Ammonium → AMP + L-asparagine + H+ + Diphosphate  (cytosol)
   Genes: 1008452.3.592.peg

7. L-Asparagine Amidohydrolase / Cyanoamino Acid Metabolism / Nitrogen Metabolism Ec:3.5.1.1 Ec:3.5.1.38
   L-asparagine + H2O → L-aspartate + Ammonium  (cytosol)
   Genes: 1008452.3.616_15.peg

8. Aspartate Transaminase, EC 2.6.1.1
   2-Oxoglutarate + L-aspartate ⇌ L-glutamate + Oxaloacetate  (cytosol)
   Genes: 1008452.3.693.peg or 1008452.3.713.peg